One subsystem of filtered-Reactions.tbl (DriesClose/Validation-PaRMMoSaHN), a genome-scale metabolic model of an organism or community that the file does not name: 4 reactions and 3 genes.

- Phosphate + Trehalose 6-phosphate -> D-glucose-6-phosphate + beta-D-Glucose 1-phosphate in the cytosol. trehalose 6-phosphate:phosphate b-D-glucosyltransferase (EC 2.4.1.216), encoded by EABAIN_02355 or EABAIN_09045.
- beta-D-Glucose 1-phosphate <-> beta-D-Glucose 6-phosphate in the cytosol. beta-D-Glucose 1-phosphate 1,6-phosphomutase (EC 5.4.2.6), encoded by EABAIN_02360.
- Phosphate + Trehalose 6-phosphate -> beta-D-Glucose 1-phosphate + 6-O-phosphonato-alpha-D-glucopyranose in the cytosol. trehalose 6-phosphate:phosphate b-D-glucosyltransferase (EC 2.4.1.216), encoded by EABAIN_02355 or EABAIN_09045.
- Phosphate + Trehalose 6-phosphate -> beta-D-Glucose 1-phosphate + beta-D-Glucose 6-phosphate in the cytosol. trehalose 6-phosphate:phosphate beta-D-glucosyltransferase (EC 2.4.1.216), encoded by EABAIN_02355 or EABAIN_09045.

Genes: EABAIN_02360, EABAIN_02355, EABAIN_09045

Subsystem: trehalose degradation III